One subsystem of filtered-Reactions.tbl (DriesClose/Validation-PaRMMoSaHN), a genome-scale metabolic model of an organism or community that the file does not name: 9 reactions and 9 genes.

- ATP + L-Aspartate <=> ADP + 4-Phospho-L-aspartate in the cytosol. ATP:L-aspartate 4-phosphotransferase (EC 2.7.2.4), encoded by MAHDIM_04450.
- Phosphate + NADP + L-Aspartate4-semialdehyde <=> H+ + NADPH + 4-Phospho-L-aspartate in the cytosol. L-Aspartate-4-semialdehyde:NADP+ oxidoreductase (phosphorylating) (EC 1.2.1.11), encoded by MAHDIM_09135.
- Pyruvate + L-Aspartate4-semialdehyde => H2O + H+ + (2S,4S)-4-Hydroxy-2,3,4,5-tetrahydrodipicolinate in the cytosol. L-Aspartate-4-semialdehyde hydro-lyase (adding pyruvate and cyclizing) (EC 4.3.3.7, 4.2.1.52), encoded by MAHDIM_09125.
- H+ + NADH + (2S,4S)-4-Hydroxy-2,3,4,5-tetrahydrodipicolinate => H2O + NAD + tetrahydrodipicolinate in the cytosol. 2,3,4,5-Tetrahydrodipicolinate:NAD+ oxidoreductase (EC 1.17.1.8, 1.3.1.26), encoded by MAHDIM_08460.
- H+ + NADPH + (2S,4S)-4-Hydroxy-2,3,4,5-tetrahydrodipicolinate => H2O + NADP + tetrahydrodipicolinate in the cytosol. 2,3,4,5-Tetrahydrodipicolinate:NADP+ oxidoreductase (EC 1.17.1.8, 1.3.1.26), encoded by MAHDIM_08460.
- H2O + N-acetyl-LL-2,6-diaminopimelate => Acetate + LL-2,6-Diaminopimelate in the cytosol. N6-Acetyl-LL-2,6-diaminoheptanedioate amidohydrolase (EC 3.5.1.47, 3.1.1.62), encoded by MAHDIM_00005 or MAHDIM_02040 or MAHDIM_05875.
- LL-2,6-Diaminopimelate <=> meso-2,6-Diaminopimelate in the cytosol. LL-2,6-Diaminoheptanedioate 2-epimerase (EC 5.1.1.7), no gene assigned.
- H+ + meso-2,6-Diaminopimelate => CO2 + L-Lysine in the cytosol. meso-2,6-diaminoheptanedioate carboxy-lyase (L-lysine-forming) (EC 4.1.1.20), encoded by MAHDIM_07315.
- CoA + L-2-Acetamido-6-oxopimelate => H2O + Acetyl-CoA + tetrahydrodipicolinate in the cytosol. Acetyl-CoA:L-2,3,4,5-tetrahydrodipicolinate N2-acetyltransferase (EC 2.3.1.89), encoded by MAHDIM_02035.

Subsystem: L-lysine biosynthesis II